One subsystem of model_modified (SysBioChalmers/EnzymeConstrained_humanModels), a genome-scale metabolic model of Homo sapiens: 29 reactions and 11 genes.

reaction | equation | compartment | EC | gene rule | PMID
HMR_7225 | H2O + heparan sulfate proteoglycan -> [protein]-L-serine + heparan sulfate, free chain | lysosome | 3.2.1.166 | HPSE | -
HMR_7226 | H2O + heparan sulfate, free chain -> H+ + heparan sulfate, degradation product 1 + sulfate | lysosome | 3.1.6.14 | GNS | -
HMR_7227 | H2O + heparan sulfate, degradation product 1 -> H+ + heparan sulfate, degradation product 2 + sulfate | lysosome | 3.10.1.1 | SGSH | -
HMR_7228 | acetyl-CoA [cytosol] + heparan sulfate, degradation product 2 [lysosome] -> CoA [cytosol] + heparan sulfate, degradation product 3 [lysosome] | several | 2.3.1.78 | HGSNAT | -
HMR_7229 | H2O + heparan sulfate, degradation product 3 -> heparan sulfate, degradation product 4 + N-acetylglucosamine | lysosome | 3.2.1.50 | NAGLU | -
HMR_7230 | H2O + heparan sulfate, degradation product 4 -> heparan sulfate, degradation product 5 + L-iduronic acid | lysosome | 3.2.1.76 | IDUA | -
HMR_7231 | H2O + heparan sulfate, degradation product 5 -> H+ + heparan sulfate, degradation product 6 + sulfate | lysosome | 3.1.6.14 | GNS | -
HMR_7232 | H2O + heparan sulfate, degradation product 6 -> H+ + heparan sulfate, degradation product 7 + sulfate | lysosome | 3.10.1.1 | SGSH | -
HMR_7233 | acetyl-CoA [cytosol] + heparan sulfate, degradation product 7 [lysosome] -> CoA [cytosol] + heparan sulfate, degradation product 8 [lysosome] | several | 2.3.1.78 | HGSNAT | -
HMR_7234 | H2O + heparan sulfate, degradation product 8 -> heparan sulfate, degradation product 9 + N-acetylglucosamine | lysosome | 3.2.1.50 | NAGLU | -
HMR_7235 | H2O + heparan sulfate, degradation product 9 -> glucuronate + heparan sulfate, degradation product 10 | lysosome | 3.2.1.31 | GUSB | -
HMR_7236 | H2O + heparan sulfate, degradation product 10 -> H+ + heparan sulfate, degradation product 11 + sulfate | lysosome | - | - | -
HMR_7237 | H2O + heparan sulfate, degradation product 11 -> H+ + heparan sulfate, degradation product 12 + sulfate | lysosome | 3.1.6.14 | GNS | -
HMR_7238 | H2O + heparan sulfate, degradation product 12 -> H+ + heparan sulfate, degradation product 13 + sulfate | lysosome | 3.10.1.1 | SGSH | -
HMR_7239 | acetyl-CoA [cytosol] + heparan sulfate, degradation product 13 [lysosome] -> CoA [cytosol] + heparan sulfate, degradation product 14 [lysosome] | several | 2.3.1.78 | HGSNAT | -
HMR_7240 | H2O + heparan sulfate, degradation product 14 -> heparan sulfate, degradation product 15 + N-acetylglucosamine | lysosome | 3.2.1.50 | NAGLU | -
HMR_7241 | H2O + heparan sulfate, degradation product 15 -> H+ + heparan sulfate, degradation product 16 + sulfate | lysosome | 3.1.6.13 | IDS | -
HMR_7242 | H2O + heparan sulfate, degradation product 16 -> heparan sulfate, degradation product 17 + L-iduronic acid | lysosome | 3.2.1.76 | IDUA | -
HMR_7243 | H2O + heparan sulfate, degradation product 17 -> H+ + heparan sulfate, degradation product 18 + sulfate | lysosome | - | - | -
HMR_7244 | H2O + heparan sulfate, degradation product 18 -> H+ + heparan sulfate, degradation product 19 + sulfate | lysosome | 3.10.1.1 | SGSH | -
HMR_7245 | acetyl-CoA [cytosol] + heparan sulfate, degradation product 19 [lysosome] -> CoA [cytosol] + heparan sulfate, degradation product 20 [lysosome] | several | 2.3.1.78 | HGSNAT | -
HMR_7246 | H2O + heparan sulfate, degradation product 20 -> heparan sulfate, degradation product 21 + N-acetylglucosamine | lysosome | 3.2.1.50 | NAGLU | -
HMR_7247 | H2O + heparan sulfate, degradation product 21 -> H+ + heparan sulfate, degradation product 22 + sulfate | lysosome | 3.1.6.13 | IDS | -
HMR_7248 | H2O + heparan sulfate, degradation product 22 -> heparan sulfate, degradation product 23 + L-iduronic acid | lysosome | 3.2.1.76 | IDUA | -
HMR_7249 | H2O + heparan sulfate, degradation product 23 -> H+ + heparan sulfate, degradation product 24 + sulfate | lysosome | - | - | -
HMR_7250 | H2O + heparan sulfate, degradation product 24 -> heparan sulfate, degradation product 25 + N-acetylglucosamine | lysosome | 3.2.1.50 | NAGLU | -
HMR_7571 | H2O + hyaluronate -> glucuronate + hyaluronan degradation product 1 | lysosome | 3.2.1.31 | GUSB | -
HMR_7572 | H2O + hyaluronan degradation product 1 -> hyaluronan biosynthesis, precursor 1 + N-acetylglucosamine | lysosome | 3.2.1.52 | HEXB or HEXD or HEXA | -
HMR_7573 | 2 H2O + hyaluronan biosynthesis, precursor 1 -> glucuronate + N-acetylglucosamine | lysosome | - | GUSB | -

Genes: HPSE, GNS, SGSH, HGSNAT, NAGLU, IDUA, GUSB, IDS, HEXB, HEXD, HEXA

Subsystem: Heparan sulfate degradation